Serinicoccus-marinus (paromita98/RECONSTRUCTION-OF-GENOME-SCALE-METABOLIC-MODEL): L-isoleucine biosynthesis III
Organism: Serinicoccus marinus
21 reactions and 5 genes.

reaction | equation | compartment | EC | gene rule | PMID
rxn00806_c0: L-Leucine:2-oxoglutarate aminotransferase | 2-Oxoglutarate + L-Leucine ⇌ L-Glutamate + 4MOP | cytosol | 2.6.1.42 | NZ_CP043808_1_712920_713936 | -
rxn00903_c0: L-Valine:2-oxoglutarate aminotransferase | 2-Oxoglutarate + L-Valine ⇌ L-Glutamate + 3-Methyl-2-oxobutanoate | cytosol | 2.6.1.42 | NZ_CP043808_1_712920_713936 | -
rxn01575_c0: L-Isoleucine:2-oxoglutarate aminotransferase | 2-Oxoglutarate + L-Isoleucine ⇌ L-Glutamate + 3MOP | cytosol | 2.6.1.42 | NZ_CP043808_1_712920_713936 | -
rxn15466_c0: (R)-2,3-Dihydroxy-3-methylbutanoate:NADP+ oxidoreductase (isomerizing) | NADP + (2R)-2,3-dihydroxy-3-methylbutanoate ⇌ H+ + NADPH + (2S)-2-hydroxy-2-methyl-3-oxobutanoate | cytosol | 1.1.1.86, 1.1.1.89 | NZ_CP043808_1_2834053_2833022 | -
rxn15491_c0: (S)-2-Acetolactate pyruvate-lyase (carboxylating) | TPP + (2S)-2-hydroxy-2-methyl-3-oxobutanoate ⇌ Pyruvate + 2-Hydroxyethyl-ThPP | cytosol | 2.2.1.6, 4.1.3.18 | - | -
rxn00003_c0: pyruvate:pyruvate acetaldehydetransferase (decarboxylating) | H+ + 2 Pyruvate → CO2 + ALCTT | cytosol | 2.2.1.6, 4.1.3.18 | - | -
rxn02185_c0: 2-Acetolactate pyruvate-lyase (carboxylating) | ALCTT + TPP ⇌ Pyruvate + 2-Hydroxyethyl-ThPP | cytosol | 2.2.1.6, 4.1.3.18 | - | -
rxn00011_c0: pyruvate:thiamin diphosphate acetaldehydetransferase (decarboxylating) | H+ + Pyruvate + TPP → CO2 + 2-Hydroxyethyl-ThPP | cytosol | 1.2.4.1 | NZ_CP043808_1_2931269_2930277 or NZ_CP043808_1_3045958_3046923 | -
rxn03194_c0: (S)-2-Aceto-2-hydroxybutanoate pyruvate-lyase (carboxylating) | 2-Hydroxyethyl-ThPP + 2-Oxobutyrate ⇌ TPP + 2-Aceto-2-hydroxybutanoate | cytosol | 2.2.1.6, 4.1.3.18 | - | -
rxn03436_c0: (S)-2-Aceto-2-hydroxybutanoate:NADP+ oxidoreductase (isomerizing) | 2-Aceto-2-hydroxybutanoate ⇌ (R)-3-Hydroxy-3-methyl-2-oxopentanoate | cytosol | 1.1.1.86, 1.1.1.89 | NZ_CP043808_1_2834053_2833022 | -
rxn03435_c0: (R)-2,3-Dihydroxy-3-methylpentanoate:NADP+ oxidoreductase (isomerizing) | NADP + 2,3-Dihydroxy-3-methylvalerate ⇌ H+ + NADPH + (R)-3-Hydroxy-3-methyl-2-oxopentanoate | cytosol | 1.1.1.86, 1.1.1.89 | NZ_CP043808_1_2834053_2833022 | -
rxn08764_c0: ketol-acid reductoisomerase (2-Acetolactate) | H+ + NADPH + 2-Aceto-2-hydroxybutanoate ⇌ NADP + 2,3-Dihydroxy-3-methylvalerate | cytosol | 1.1.1.86, 1.1.1.89 | NZ_CP043808_1_2834053_2833022 | -
rxn03437_c0: (R)-2,3-Dihydroxy-3-methylpentanoate hydro-lyase | 2,3-Dihydroxy-3-methylvalerate → H2O + 3MOP | cytosol | 4.2.1.9 | NZ_CP043808_1_2833011_2831332 | -
rxn09889_c0: dihydroxy-acid dehydratase (2,3-dihydroxy-3-methylpentanoate) | 2,3-Dihydroxy-3-methylvalerate → H2O + (R)-2-Oxo-3-methylpentanoate | cytosol | 4.2.1.9 | NZ_CP043808_1_2833011_2831332 | -
rxn08043_c0: pyruvate:2-oxobutanoate acetaldehydetransferase (decarboxylating) | H+ + Pyruvate + 2-Oxobutyrate → CO2 + 2-Aceto-2-hydroxybutanoate | cytosol | 2.2.1.6, 4.1.3.18 | - | -
rxn15021_c0: pyruvate:pyruvate acetaldehydetransferase (decarboxylating) | H+ + 2 Pyruvate → CO2 + (2S)-2-hydroxy-2-methyl-3-oxobutanoate | cytosol | 2.2.1.6, 4.1.3.18 | - | -
rxn15511_c0: (S)-2-Acetolactate methylmutase | (2S)-2-hydroxy-2-methyl-3-oxobutanoate ⇌ 2-Oxo-3-hydroxyisovalerate | cytosol | 1.1.1.86, 1.1.1.89 | NZ_CP043808_1_2834053_2833022 | -
rxn03068_c0: (R)-2,3-Dihydroxy-3-methylbutanoate:NADP+ oxidoreductase (isomerizing) | NADP + 2,3-Dihydroxy-isovalerate ⇌ H+ + NADPH + 2-Oxo-3-hydroxyisovalerate | cytosol | 1.1.1.86, 1.1.1.89 | NZ_CP043808_1_2834053_2833022 | -
rxn02186_c0: 2,3-Dihydroxy-3-methylbutanoate:NADP+ oxidoreductase (isomerizing) | H+ + ALCTT + NADPH → NADP + 2,3-Dihydroxy-isovalerate | cytosol | 1.1.1.86, 1.1.1.89 | NZ_CP043808_1_2834053_2833022 | -
rxn00898_c0: 2,3-Dihydroxy-3-methylbutanoate hydro-lyase | 2,3-Dihydroxy-isovalerate → H2O + 3-Methyl-2-oxobutanoate | cytosol | 4.2.1.9 | NZ_CP043808_1_2833011_2831332 | -
rxn15467_c0: (R)-2,3-Dihydroxy-3-methylbutanoate hydro-lyase | (2R)-2,3-dihydroxy-3-methylbutanoate → H2O + 3-Methyl-2-oxobutanoate | cytosol | 4.2.1.9 | NZ_CP043808_1_2833011_2831332 | -

Genes: NZ_CP043808_1_2931269_2930277, NZ_CP043808_1_3045958_3046923, NZ_CP043808_1_712920_713936, NZ_CP043808_1_2833011_2831332, NZ_CP043808_1_2834053_2833022